Path2Models BMID000000141391: Pentose phosphate pathway
Organism: Rhodobacter capsulatus (strain ATCC BAA-309 / NBRC 16581 / SB1003)
26 reactions and 46 genes.
The model assigns no subsystems; reactions are grouped by the KEGG pathway of their KEGG reaction, so a group may be only a fragment of its pathway. Arrows are two-way because the pipeline did not curate directions.

- D-fructofuranose 1,6-bisphosphate(4-) ⇌ D-glyceraldehyde 3-phosphate + glycerone phosphate in the intracellular. D-fructose-1,6-bisphosphate D-glyceraldehyde-3-phosphate-lyase (glycerone-phosphate-forming) (EC 4.1.2.13), encoded by RCAP_RS08460 [RCAP_rcc01707] or fba [RCAP_rcc01830] or MetaCyc_GJIY_1732_MONOMER or MetaCyc_GJIY_1855_MONOMER.
- pyruvate + D-glyceraldehyde 3-phosphate ⇌ 2-dehydro-3-deoxy-6-phosphonato-D-gluconate(3-) in the intracellular. 2-dehydro-3-deoxy-D-gluconate-6-phosphate D-glyceraldehyde-3-phosphate-lyase (EC 4.1.2.-, 4.1.2.14), encoded by RCAP_RS11920 [RCAP_rcc02412] or MetaCyc_GJIY_2441_MONOMER.
- H2O + 2-dehydro-3-deoxy-6-phosphonato-D-gluconate(3-) ⇌ 6-phosphonatooxy-D-gluconate in the intracellular. 6-Phospho-D-gluconate hydro-lyase(2-dehydro-3-deoxy-6-phospho-D-gluconate-forming) (EC 4.2.1.12), encoded by edd [RCAP_rcc02411] or MetaCyc_GJIY_2440_MONOMER.
- H2O + 6-O-phosphono-D-glucono-1,5-lactone ⇌ H(+) + 6-phosphonatooxy-D-gluconate in the intracellular. 6-Phospho-D-glucono-1,5-lactone lactonohydrolase (EC 3.1.1.31), encoded by pgl [RCAP_rcc02407] or MetaCyc_GJIY_2436_MONOMER.
- H(+) + 6-phosphonatooxy-D-gluconate + ADP ⇌ ATP + D-gluconate in the intracellular. ATP:D-Gluconate 6-phosphotransferase (EC 2.7.1.12), encoded by MetaCyc_GJIY_15_MONOMER.
- H2O + D-glucono-1,5-lactone ⇌ H(+) + D-gluconate in the intracellular. D-Glucono-1,5-lactone lactonohydrolase (EC 3.1.1.17), no gene assigned.
- CO(2) + D-ribulose 5-phosphate(2-) + NADPH ⇌ 6-phosphonatooxy-D-gluconate + NADP(+) in the intracellular. 6-phospho-D-gluconate:NADP+ 2-oxidoreductase (decarboxylating) (EC 1.1.1.-, 1.1.1.44), no gene assigned.
- H(+) + 6-O-phosphono-D-glucono-1,5-lactone + NADPH ⇌ NADP(+) + beta-D-glucose 6-phosphate(2-) in the intracellular. D-glucose-6-phosphate:NADP+ 1-oxidoreductase (EC 1.1.1.49), encoded by zwf [RCAP_rcc02408] or MetaCyc_GJIY_2437_MONOMER.
- alpha-D-glucose 6-phosphate(2-) ⇌ beta-D-glucose 6-phosphate(2-) in the intracellular. alpha-D-Glucose 6-phosphate ketol-isomerase (EC 5.1.3.15, 5.3.1.9), encoded by pgi [RCAP_rcc02406].
- D-glyceraldehyde 3-phosphate + acetaldehyde ⇌ 2-deoxy-D-ribofuranose 5-phosphate(2-) in the intracellular. 2-deoxy-D-ribose-5-phosphate acetaldehyde-lyase (D-glyceraldehyde-3-phosphate-forming) (EC 4.1.2.4), encoded by deoC [RCAP_rcc00545] or MetaCyc_GJIY_556_MONOMER.
- H(+) + 2-deoxy-D-ribofuranose 5-phosphate(2-) + ADP ⇌ ATP + Deoxyribose in the intracellular. R02750 (EC 2.7.1.15), encoded by RCAP_RS17305 [RCAP_rcc03497].
- 2-deoxy-alpha-D-ribose 1-phosphate(2-) ⇌ 2-deoxy-D-ribofuranose 5-phosphate(2-) in the intracellular. 2-deoxy-D-ribose 1-phosphate 1,5-phosphomutase (EC 5.4.2.7), encoded by RCAP_RS02270 [RCAP_rcc00446] or MetaCyc_GJIY_457_MONOMER.
- sedoheptulose 7-phosphate(2-) + D-glyceraldehyde 3-phosphate ⇌ D-xylulose 5-phosphate(2-) + D-ribose 5-phosphate in the intracellular. Sedoheptulose-7-phosphate:D-glyceraldehyde-3-phosphate glycolaldehyde transferase (EC 2.2.1.1), encoded by tkt [RCAP_rcc01832] or tkt [RCAP_rcc02146] or RCAP_RS13145 [RCAP_rcc02654] or RCAP_RS13150 [RCAP_rcc02655] or MetaCyc_GJIY_1857_MONOMER or MetaCyc_GJIY_2174_MONOMER or MetaCyc_GJIY_2690_MONOMER or MetaCyc_GJIY_2691_MONOMER.
- H(+) + AMP + 5-phosphoribosyl diphosphate ⇌ ATP + D-ribose 5-phosphate in the intracellular. ATP:D-ribose-5-phosphate diphosphotransferase (EC 2.7.6.1), encoded by RCAP_RS13975 [RCAP_rcc02823] or MetaCyc_GJIY_2862_MONOMER.
- alpha-D-ribose 1-phosphate(2-) ⇌ D-ribose 5-phosphate in the intracellular. D-Ribose 1,5-phosphomutase (EC 5.4.2.2, 5.4.2.7), encoded by RCAP_RS02270 [RCAP_rcc00446] or RCAP_RS09115 [RCAP_rcc01837] or MetaCyc_GJIY_457_MONOMER.
- H(+) + ADP + D-ribose 5-phosphate ⇌ ATP + beta-D-ribose in the intracellular. ATP:D-ribose 5-phosphotransferase (EC 2.7.1.15), encoded by RCAP_RS17305 [RCAP_rcc03497].
- D-ribulose 5-phosphate(2-) ⇌ D-ribose 5-phosphate in the intracellular. D-ribose-5-phosphate aldose-ketose-isomerase (EC 5.3.1.20, 5.3.1.6), encoded by rpiA [RCAP_rcc02396] or MetaCyc_GJIY_2425_MONOMER.
- D-xylulose 5-phosphate(2-) ⇌ D-ribulose 5-phosphate(2-) in the intracellular. D-Ribulose-5-phosphate 3-epimerase (EC 5.1.3.1), encoded by rpe [RCAP_rcc01828] or MetaCyc_GJIY_1853_MONOMER or MetaCyc_GJIY_2921_MONOMER.
- D-xylulose 5-phosphate(2-) + D-erythrose 4-phosphate(2-) ⇌ D-glyceraldehyde 3-phosphate + beta-D-fructofuranose 6-phosphate(2-) in the intracellular. D-Fructose 6-phosphate:D-glyceraldehyde-3-phosphate glycolaldehyde transferase (EC 2.2.1.1), encoded by tkt [RCAP_rcc01832] or tkt [RCAP_rcc02146] or RCAP_RS13145 [RCAP_rcc02654] or RCAP_RS13150 [RCAP_rcc02655] or MetaCyc_GJIY_1857_MONOMER or MetaCyc_GJIY_2174_MONOMER or MetaCyc_GJIY_2690_MONOMER or MetaCyc_GJIY_2691_MONOMER.
- D-erythrose 4-phosphate(2-) + beta-D-fructofuranose 6-phosphate(2-) ⇌ sedoheptulose 7-phosphate(2-) + D-glyceraldehyde 3-phosphate in the intracellular. sedoheptulose-7-phosphate:D-glyceraldehyde-3-phosphate glyceronetransferase (EC 2.2.1.2), encoded by fsa [RCAP_rcc03210] or MetaCyc_GJIY_3254_MONOMER.
- H(+) + D-fructofuranose 1,6-bisphosphate(4-) + ADP ⇌ ATP + beta-D-fructofuranose 6-phosphate(2-) in the intracellular. ATP:D-fructose-6-phosphate 1-phosphotransferase (EC 2.7.1.11), encoded by RCAP_RS05680 [RCAP_rcc01137] or RCAP_RS09100 [RCAP_rcc01834] or glpX [RCAP_rcc03062] or MetaCyc_GJIY_1157_MONOMER.
- H2O + D-fructofuranose 1,6-bisphosphate(4-) ⇌ beta-D-fructofuranose 6-phosphate(2-) + phosphate in the intracellular. D-Fructose-1,6-bisphosphate 1-phosphohydrolase (EC 3.1.3.11), encoded by RCAP_RS09100 [RCAP_rcc01834] or glpX [RCAP_rcc03062] or RCAP_RS05680 [RCAP_rcc01137] or MetaCyc_GJIY_1859_MONOMER or MetaCyc_GJIY_3102_MONOMER.
- beta-D-fructofuranose 6-phosphate(2-) ⇌ alpha-D-glucose 6-phosphate(2-) in the intracellular. alpha-D-Glucose 6-phosphate ketol-isomerase (EC 5.3.1.9), encoded by pgi [RCAP_rcc02406] or MetaCyc_GJIY_2435_MONOMER.
- H(+) + AMP + D-fructofuranose 1,6-bisphosphate(4-) ⇌ ADP + beta-D-fructofuranose 6-phosphate(2-) in the intracellular. ADP:D-fructose-6-phosphate 1-phosphotransferase (EC 2.7.1.146), encoded by RCAP_RS05680 [RCAP_rcc01137] or RCAP_RS09100 [RCAP_rcc01834] or glpX [RCAP_rcc03062].
- 5-phosphoribosyl diphosphate + ADP ⇌ ATP + alpha-D-ribose 1,5-bisphosphate in the intracellular. ATP:ribose-1,5-bisphosphate phosphotransferase (EC 2.7.4.23), encoded by phnN [RCAP_rcc01200] or MetaCyc_GJIY_1221_MONOMER.
- H(+) + 2-phospho-D-glycerate + ADP ⇌ D-glycerate + ATP in the intracellular. ATP:(R)-glycerate 2-phosphotransferase (EC 2.7.1.165, 2.7.1.31), encoded by MetaCyc_GJIY_2651_MONOMER.